A KEGG organism pathway
Organism: Cupriavidus necator H16 (Prokaryotes > Bacteria > Betaproteobacteria > Cupriavidus)
Derived from the reference map by orthology, which does not show that the pathway is active here.

Reaction sequence 1:
1) Chorismate <=> 4-Hydroxybenzoate. 4-Hydroxybenzoate + Pyruvate <=> Chorismate (R01302, EC 4.1.3.40). Catalysed by chorismate lyase: h16_A3165 (H16_A3165).
2) 4-Hydroxybenzoate + all-trans-Polyprenyl diphosphate => 4-Hydroxy-3-polyprenylbenzoate. all-trans-Polyprenyl diphosphate + 4-Hydroxybenzoate <=> 4-Hydroxy-3-polyprenylbenzoate + Diphosphate (R05000, EC 2.5.1.39). Catalysed by 4-hydroxybenzoate polyprenyltransferase: h16_A3107 (H16_A3107).
3) 4-Hydroxy-3-polyprenylbenzoate => 2-Polyprenylphenol. 2-Polyprenylphenol + CO2 <=> 4-Hydroxy-3-polyprenylbenzoate (R04985, EC 4.1.1.98). Catalysed by 4-hydroxy-3-polyprenylbenzoate decarboxylase: ubiD (H16_A2859); flavin prenyltransferase: ubiX1 (H16_A3344).
4) 2-Polyprenylphenol => 2-Polyprenyl-6-hydroxyphenol. 2-Polyprenylphenol + Prephenate + Acceptor <=> 2-Polyprenyl-6-hydroxyphenol + Phenylpyruvate + CO2 + Reduced acceptor (R13439, EC 1.97.1.15). Catalysed by 2-(all-trans-polyprenyl)phenol 6-hydroxylase (prephenate) UbiU: h16_B2330 (H16_B2330), PHG257; 2-(all-trans-polyprenyl)phenol 6-hydroxylase (prephenate) UbiV: h16_B2329 (H16_B2329), PHG256.
5) 2-Polyprenyl-6-hydroxyphenol => 2-Polyprenyl-6-methoxyphenol. 2-Polyprenyl-6-hydroxyphenol + S-Adenosyl-L-methionine <=> 2-Polyprenyl-6-methoxyphenol + S-Adenosyl-L-homocysteine (R08769, EC 2.1.1.222). Catalysed by 2-polyprenyl-6-hydroxyphenyl methylase / 3-demethylubiquinone-9 3-methyltransferase: ubiG (H16_A0787).
6) 2-Polyprenyl-6-methoxyphenol => 2-Methoxy-6-all-trans-polyprenyl-1,4-benzoquinol. 2-Polyprenyl-6-methoxyphenol + Prephenate + Acceptor <=> 2-Methoxy-6-all-trans-polyprenyl-1,4-benzoquinol + Phenylpyruvate + CO2 + Reduced acceptor (R13440, EC 1.97.1.15). Catalysed by 2-(all-trans-polyprenyl)phenol 6-hydroxylase (prephenate) UbiU: h16_B2330, PHG257; 2-(all-trans-polyprenyl)phenol 6-hydroxylase (prephenate) UbiV: h16_B2329, PHG256.
7) 2-Methoxy-6-all-trans-polyprenyl-1,4-benzoquinol => 5-Methoxy-2-methyl-3-(all-trans-polyprenyl)benzene-1,4-diol. S-Adenosyl-L-methionine + 2-Methoxy-6-all-trans-polyprenyl-1,4-benzoquinol <=> S-Adenosyl-L-homocysteine + 5-Methoxy-2-methyl-3-(all-trans-polyprenyl)benzene-1,4-diol (R09737, EC 2.1.1.201). Catalysed by demethylmenaquinone methyltransferase / 2-methoxy-6-polyprenyl-1,4-benzoquinol methylase: ubiE1 (H16_A0445).
8) 5-Methoxy-2-methyl-3-(all-trans-polyprenyl)benzene-1,4-diol => 3-Demethylubiquinol. 5-Methoxy-2-methyl-3-(all-trans-polyprenyl)benzene-1,4-diol + Prephenate + Acceptor <=> 3-Demethylubiquinol + Phenylpyruvate + CO2 + Reduced acceptor (R13441, EC 1.97.1.15). Catalysed by 2-(all-trans-polyprenyl)phenol 6-hydroxylase (prephenate) UbiU: h16_B2330, PHG257; 2-(all-trans-polyprenyl)phenol 6-hydroxylase (prephenate) UbiV: h16_B2329, PHG256.
9) 3-Demethylubiquinol => Ubiquinol. S-Adenosyl-L-methionine + 3-Demethylubiquinol <=> S-Adenosyl-L-homocysteine + Ubiquinol (R12657, EC 2.1.1.64). Catalysed by 2-polyprenyl-6-hydroxyphenyl methylase / 3-demethylubiquinone-9 3-methyltransferase: ubiG.

Reaction sequence 2 (genes listed for only part of it):
1) Chorismate <=> 4-Hydroxybenzoate. Reaction R01302 (h16_A3165), as in step 1 of reaction sequence 1.
2) 4-Hydroxybenzoate + all-trans-Polyprenyl diphosphate => 4-Hydroxy-3-polyprenylbenzoate. Reaction R05000 (h16_A3107), as in step 2 of reaction sequence 1.
3) 4-Hydroxy-3-polyprenylbenzoate => 2-Polyprenylphenol. Reaction R04985 (ubiD, ubiX1), as in step 3 of reaction sequence 1.
4) 2-Polyprenylphenol => 2-Polyprenyl-6-hydroxyphenol. Reaction R08768. No gene is listed for this step.
5) 2-Polyprenyl-6-hydroxyphenol => 2-Polyprenyl-6-methoxyphenol. Reaction R08769 (ubiG), as in step 5 of reaction sequence 1.
6) 2-Polyprenyl-6-methoxyphenol => 2-Methoxy-6-all-trans-polyprenyl-1,4-benzoquinol. 2-Polyprenyl-6-methoxyphenol + Oxygen <=> 2-Methoxy-6-all-trans-polyprenyl-1,4-benzoquinol + H2O (R12658, EC 1.14.13.-). Catalysed by 2-octaprenyl-6-methoxyphenol hydroxylase: ubiH (H16_A0504).
7) 2-Methoxy-6-all-trans-polyprenyl-1,4-benzoquinol => 5-Methoxy-2-methyl-3-(all-trans-polyprenyl)benzene-1,4-diol. Reaction R09737 (ubiE1), as in step 7 of reaction sequence 1.
8) 5-Methoxy-2-methyl-3-(all-trans-polyprenyl)benzene-1,4-diol => 3-Demethylubiquinol. 5-Methoxy-2-methyl-3-(all-trans-polyprenyl)benzene-1,4-diol + Reduced acceptor + Oxygen <=> 3-Demethylubiquinol + Acceptor + H2O (R12067, EC 1.14.99.60). Catalysed by 3-demethoxyubiquinol 3-hydroxylase: h16_A3283 (H16_A3283).
9) 3-Demethylubiquinol => Ubiquinol. Reaction R12657 (ubiG), as in step 9 of reaction sequence 1.

Further reactions:
- Demethylmenaquinol => Menaquinol. Demethylmenaquinol + S-Adenosyl-L-methionine <=> Menaquinol + S-Adenosyl-L-homocysteine (R09736, EC 2.1.1.163). Catalysed by demethylmenaquinone methyltransferase / 2-methoxy-6-polyprenyl-1,4-benzoquinol methylase: ubiE1.
- Phylloquinone => Phylloquinol. Phylloquinone + NADH + H+ <=> Phylloquinol + NAD+ (R03816, EC 1.6.5.2). Catalysed by NAD(P)H dehydrogenase (quinone): h16_B2315 (H16_B2315); NAD(P)H dehydrogenase (quinone): wrbA1 (H16_A1309), h16_B1419 (H16_B1419), h16_B2110 (H16_B2110).
- Links 2-Polyprenyl-3-methyl-6-methoxy-1,4-benzoquinone and 2-Polyprenyl-3-methyl-5-hydroxy-6-methoxy-1,4-benzoquinone. 2-Polyprenyl-3-methyl-6-methoxy-1,4-benzoquinone + Reduced acceptor + Oxygen <=> 2-Polyprenyl-3-methyl-5-hydroxy-6-methoxy-1,4-benzoquinone + Acceptor + H2O (R08775, EC 1.14.13.-). Catalysed by 3-demethoxyubiquinol 3-hydroxylase: h16_A3283.
- Menaquinone => Menaquinol. Menaquinone + H+ + NADH <=> Menaquinol + NAD+ (R02964, EC 1.6.5.2). Catalysed by NAD(P)H dehydrogenase (quinone): h16_B2315; NAD(P)H dehydrogenase (quinone): wrbA1, h16_B1419, h16_B2110.
- 3-(4-Hydroxyphenyl)pyruvate => Homogentisate. 3-(4-Hydroxyphenyl)pyruvate + Oxygen <=> Homogentisate + CO2 (R02521, EC 1.13.11.27). Catalysed by 4-hydroxyphenylpyruvate dioxygenase: hpd (H16_B1083).
- 4-Hydroxybenzoyl-CoA => 4-Hydroxybenzoate. 4-Hydroxybenzoyl-CoA + H2O <=> 4-Hydroxybenzoate + CoA (R01301, EC 3.1.2.23). Catalysed by 4-hydroxybenzoyl-CoA thioesterase: h16_A2456 (H16_A2456).
- 2-Polyprenyl-6-methoxyphenol + Oxygen <=> 2-Polyprenyl-6-methoxy-1,4-benzoquinone + H2O (R08773, EC 1.14.13.-). Catalysed by 2-octaprenyl-6-methoxyphenol hydroxylase: ubiH.
- 2-Polyprenyl-6-methoxy-1,4-benzoquinone + S-Adenosyl-L-methionine <=> 2-Polyprenyl-3-methyl-6-methoxy-1,4-benzoquinone + S-Adenosyl-L-homocysteine (R08774). Catalysed by demethylmenaquinone methyltransferase / 2-methoxy-6-polyprenyl-1,4-benzoquinol methylase: ubiE1.

Other genes on the map:
- h16_B2328 (H16_B2328): 2-(all-trans-polyprenyl)phenol 6-hydroxylase (prephenate) accessory factor UbiT [K24843]
- PHG255: 2-(all-trans-polyprenyl)phenol 6-hydroxylase (prephenate) accessory factor UbiT [K24843]

The pathway described above: Ubiquinone and other terpenoid-quinone biosynthesis - Cupriavidus necator H16
KEGG pathway reh00130
Class: Metabolism > Metabolism of cofactors and vitamins

Modules complete in this genome:
- Ubiquinone biosynthesis, O2-independent, prokaryotes, chorismate (+ polyprenyl-PP) => ubiquinol (M00989)
